AGORA2 Escherichia coli HM27: Taurine and hypotaurine metabolism
Organism: Escherichia coli HM27
3 reactions and 8 genes.

reaction | equation | compartment | EC | gene rule | PMID
3-Sulfoalanine Carboxy-Lyase | L-cysteate(1-) + H+ → CO2 + Taurine | cytosol | 4.1.1.15, 4.1.1.29 | WP_001295380.1 or WP_000978665.1 | -
L-arginine:taurine amidinotransferase | L-arginine + Taurine ⇌ Ornithine + Taurocyamine | cytosol | - | HM27_RS07795 or HM27_RS00125 or HM27_RS19910 or WP_001003694.1 or HM27_RS02685 | -
Hypotaurine:NAD+ Oxidoreductase | H2O + Hypotaurine + NAD+ ⇌ H+ + NADH + Taurine | cytosol | - | WP_000160795.1 | -